AGORA2 Staphylococcus aureus subsp aureus DR10: Heme synthesis
Organism: Staphylococcus aureus subsp aureus DR10
10 reactions and 10 genes.

- L-Glutamate 1-semialdehyde <-> 5-Amino-4-oxopentanoate in the cytosol. glutamate-1-semialdehyde aminotransferase (EC 5.4.3.8), encoded by ST398NM02_RS13775 or ST398NM02_RS05865. MetaNetX MNXR2422.
- 2 5-Amino-4-oxopentanoate -> 2 H2O + H+ + Porphobilinogen in the cytosol. Porphobilinogen Synthase (EC 4.2.1.24), encoded by ST398NM02_RS05870. Rhea 24067; KEGG R00036; MetaNetX MNXR103095.
- H2O + 4 Porphobilinogen -> Hydroxymethylbilane + 4 Ammonium in the cytosol. Hydroxymethylbilane Synthase (EC 2.5.1.61, 4.3.1.8), encoded by ST398NM02_RS05880. Rhea 13188; KEGG R00084; MetaNetX MNXR100658.
- Hydroxymethylbilane -> H2O + Uroporphyrinogen III in the cytosol. Uroporphyrinogen-Iii Synthase (EC 4.2.1.75), encoded by ST398NM02_RS05875. KEGG R03165; MetaNetX MNXR105139.
- 4 H+ + Uroporphyrinogen III -> 4 CO2 + Coproporphyrinogen III in the cytosol. Uroporphyrinogen Decarboxylase (Uroporphyrinogen Iii) (EC 4.1.1.37), encoded by ST398NM02_RS16030. KEGG R03197; MetaNetX MNXR105140.
- Coproporphyrinogen III + 2 H+ + O2 -> 2 CO2 + 2 H2O + Protoporphyrinogen IX in the cytosol. Coproporphyrinogen Oxidase (O2 Required) (EC 1.3.3.3), encoded by ST398NM02_RS05500. Rhea 18260; KEGG R03220; MetaNetX MNXR96880.
- 3 O2 + 2 Protoporphyrinogen IX -> 6 H2O + 2 Protoporphyrin in the cytosol. protoporphyrin hydrolase (EC 1.3.3.4), encoded by ST398NM02_RS16020. MetaNetX MNXR69777.
- Fe2+ + Protoporphyrin -> 2 H+ + Protoheme in the cytosol. Ferrochelatase, Cytosol, encoded by ST398NM02_RS16025. MetaNetX MNXR70157.
- Farnesyl diphosphate + H2O + Protoheme -> Heme O + Diphosphate in the cytosol. Heme O synthase (EC 2.5.1.-), encoded by ST398NM02_RS07135. MetaNetX MNXR83103.
- UroporphyrinogenI + 4 H+ -> 4 CO2 + Coproporphyrinogen I in the cytosol. uroporphyrinogen decarboxylase (uroporphyrinogen I) (EC 4.1.1.37), encoded by ST398NM02_RS16030. MetaNetX MNXR5289.